EMBL GEMs Ruminococcus gauvreauii DSM 19829: Alanine and Aspartate Metabolism
Organism: Ruminococcus gauvreauii DSM 19829
8 reactions and 12 genes.
The model file names no subsystems; reactions are grouped by the subsystem or pathway that their identifiers have in BiGG, VMH, KEGG or MetaCyc, so a group may be only a fragment of its pathway.

reaction | equation | compartment | EC | gene rule | PMID
ALAR: Alanine racemase | L-Alanine <-> D-Alanine | cytosol | 5.1.1.1 | WP_028527890.1 or WP_044983318.1 | -
ALATA_L: L-alanine transaminase | 2-Oxoglutarate + L-Alanine <-> L-Glutamate + Pyruvate | cytosol | 2.6.1.2 | WP_028529775.1 or WP_028530261.1 or WP_028530424.1 | -
ASPTA: Aspartate transaminase | 2-Oxoglutarate + L-Aspartate <-> L-Glutamate + Oxaloacetate | cytosol | 2.6.1.1 | WP_028528366.1 or WP_028530261.1 or WP_083963406.1 | -
ASPTA6: E L-alanine-alpha-keto acid aminotransferase | L-Alanine + Oxaloacetate <-> L-Aspartate + Pyruvate | cytosol | 2.6.1.12 | WP_028528366.1 | -
ASNS1: Asparagine synthase (glutamine-hydrolysing) | L-Aspartate + ATP + L-Glutamine + H2O -> AMP + L-Asparagine + L-Glutamate + H+ + Diphosphate | cytosol | 6.3.5.4 | WP_028529456.1 or WP_028529769.1 | -
ASNS2: Asparagine synthetase | L-Aspartate + ATP + Ammonium -> AMP + L-Asparagine + H+ + Diphosphate | cytosol | 6.3.1.1 | WP_028530452.1 | -
ASPO1: L-aspartate oxidase | L-Aspartate + H2O + O2 -> Hydrogen peroxide + Ammonium + Oxaloacetate | cytosol | 1.4.3.2 | WP_028529651.1 | -
ASADi: Aspartate semialdehyde dehydrogenase  irreversible | 4-Phospho-L-aspartate + H+ + Nicotinamide adenine dinucleotide phosphate - reduced -> L-Aspartate 4-semialdehyde + Nicotinamide adenine dinucleotide phosphate + Phosphate | cytosol | 1.2.1.11 | WP_028529856.1 | -